One subsystem of output (mishakula-group/BioEMMA_article), a genome-scale metabolic model of an organism or community that the file does not name: 3 reactions and 9 genes.

1. ATP phosphohydrolase (protein-secreting), EC 7.6.2.2
   H2O + ATP -> Phosphate + H+ + ADP  (cytosol)
   Genes: BJKHBEAE_02041 or BJKHBEAE_00548 or BJKHBEAE_01285 or BJKHBEAE_01399 or BJKHBEAE_01718 or BJKHBEAE_02882 or BJKHBEAE_03914 or BJKHBEAE_03972 or BJKHBEAE_04343
   KEGG R00086; MetaNetX MNXR96131

2. F(1)-ATPase, EC 7.1.2.2
   Phosphate [cytosol] + ADP [cytosol] + 4 H+ [extracellular space] -> H2O [cytosol] + 3 H+ [cytosol] + ATP [cytosol]
   Genes: BJKHBEAE_02041
   MetaNetX MNXR96136

3. ATP synthase (three protons for one ATP), EC 7.1.2.2
   H2O [cytosol] + 2 H+ [cytosol] + ATP [cytosol] -> Phosphate [cytosol] + ADP [cytosol] + 3 H+ [extracellular space]
   Genes: BJKHBEAE_02041

Genes: BJKHBEAE_02041, BJKHBEAE_00548, BJKHBEAE_01285, BJKHBEAE_01399, BJKHBEAE_01718, BJKHBEAE_02882, BJKHBEAE_03914, BJKHBEAE_03972, BJKHBEAE_04343

Subsystem: ATP biosynthesis